One subsystem of Model Exported from COBRA Toolbox (emilpaulitz/PCM), a genome-scale metabolic model of Arabidopsis thaliana: 3 reactions and 10 genes.

1. tetrahydrogeranylgeranyl-diphosphate:NADP+ oxidoreductase, EC 1.3.1.-
   NADPH + H+, proton + Dihydrogeranylgeranyl diphosphate → NADP+ + Tetrahydrogeranylgeranyl diphosphate  (chloroplast)
   Genes: POR C or AT1G15710 or MOD1 or AT4G13010 or AOR or AT1G74470 or PORB or PYD1 or PORA or PCB2
   Note: Imported from aragem model, gpr from Uniprot

2. phytyl-diphosphate:NADP+ oxidoreductase, EC 1.3.1.-
   NADPH + Tetrahydrogeranylgeranyl diphosphate → NADP+ + 2 H+, proton + [PR010401] Phytyl_diphosphate  (chloroplast)
   Genes: POR C or AT1G15710 or MOD1 or AT4G13010 or AOR or AT1G74470 or PORB or PYD1 or PORA or PCB2
   Note: Imported from aragem model, gpr from Uniprot

3. dihydrogeranylgeranyl-diphosphate:NADP+ oxidoreductase, EC 1.3.1.-
   NADPH + 4 H+, proton + Geranylgeranyl_diphosphate → NADP+ + Dihydrogeranylgeranyl diphosphate  (chloroplast)
   Genes: POR C or AT1G15710 or MOD1 or AT4G13010 or AOR or AT1G74470 or PORB or PYD1 or PORA or PCB2
   Note: Imported from aragem model, gpr from Uniprot

Subsystem: MetaCyc:phytyl diphosphate biosynthesis